# Cardiolipin Biosynthesis CL(10:0/i-14:0/20:0/i-21:0) (SMP0181155, PW182847)

Organism: Homo sapiens
Category: Metabolite Pathway / Metabolic

## Summary
Cardiolipin (CL) is an important component of the inner mitochondrial membrane where it constitutes about 20% of the total lipid composition. It is essential for the optimal function of numerous enzymes that are involved in mitochondrial energy metabolism (Wikipedia). Cardiolipin biosynthesis occurs mainly in the mitochondria, but there also exists an alternative synthesis route for CDP-diacylglycerol that takes place in the endoplasmic reticulum. This second route may supplement this pathway. All membrane-localized enzymes are coloured dark green in the image. First, dihydroxyacetone phosphate (or glycerone phosphate) from glycolysis is used by the cytosolic enzyme glycerol-3-phosphate dehydrogenase [NAD(+)] to synthesize sn-glycerol 3-phosphate. Second, the mitochondrial outer membrane enzyme glycerol-3-phosphate acyltransferase esterifies an acyl-group to the sn-1 position of sn-glycerol 3-phosphate to form 1-acyl-sn-glycerol 3-phosphate (lysophosphatidic acid or LPA). Third, the enzyme 1-acyl-sn-glycerol-3-phosphate acyltransferase converts LPA into phosphatidic acid (PA or 1,2-diacyl-sn-glycerol 3-phosphate) by esterifying an acyl-group to the sn-2 position of the glycerol backbone. PA is then transferred to the inner mitochondrial membrane to continue cardiolipin synthesis. Fourth, magnesium-dependent phosphatidate cytidylyltransferase catalyzes the conversion of PA into CDP-diacylglycerol. Fifth, CDP-diacylglycerol--glycerol-3-phosphate 3-phosphatidyltransferase synthesizes phosphatidylglycerophosphate (PGP). Sixth, phosphatidylglycerophosphatase and protein-tyrosine phosphatase dephosphorylates PGP to form phosphatidylglycerol (PG). Last, cardiolipin synthase catalyzes the synthesis of cardiolipin by transferring a phosphatidyl group from a second CDP-diacylglycerol to PG. It requires a divalent metal cation cofactor.

## References
PMID 16678169, PMID 21173190, PMID 22409430, PMID 18238778, PMID 16460752, PMID 24549054, PMID 7772607, PMID 14702039, PMID 17974005